One subsystem of 109790.33 (emmamglass/ProbioticsAndWomensHealth), a genome-scale metabolic model of Lactobacillus jensenii: 7 reactions and 9 genes.
The model file names no subsystems; reactions are grouped by the subsystem or pathway that their identifiers have in BiGG, VMH, KEGG or MetaCyc, so a group may be only a fragment of its pathway.
The model names genes by KEGG entries, such as thep:DYI95_010310. These are probably homologs, not this organism's own genes.

reaction | equation | compartment | EC | gene rule | PMID
alpha-ribazole 5-phosphate phosphatase | alpha-Ribazole 5'-phosphate + H2O -> alpha-Ribazole + Phosphate | cytosol | 3.1.3.73 | thep:DYI95_010310 or ckl:CKL_0732 | -
S-Adenosyl-L-Methionine:Cobalt-Precorrin-5B (C1)-Methyltransferase | Cobalt-precorrin 5B + S-Adenosyl-L-methionine <-> Cobalt-precorrin 6 + S-Adenosyl-homocysteine + H+ | cytosol | 2.1.1.195 | pth:PTH_0951 or fpra:CG447_11805 or fpr:FP2_02770 | -
S-Adenosyl-L-methionine:precorrin-3B C17-methyltransferase | Precorrin 3B + S-Adenosyl-L-methionine <-> Precorrin 4 + S-Adenosyl-homocysteine + 2 H+ | cytosol | 2.1.1.131 | fgo:C4N16_00305 | -
precorrin-3B C17-methyltransferase | Cobalt-precorrin 3 + S-Adenosyl-L-methionine <-> Cobalt-precorrin 4 + S-Adenosyl-homocysteine + H+ | cytosol | 2.1.1.131 | fgo:C4N16_00305 | -
adenosylcobyric acid synthase (glutamine-hydrolysing) | Adenosyl cobyrinate diamide + 4 H2O + 4 ATP + 4 L-Glutamine <-> Adenosylcobyric acid + 4 ADP + 4 Phosphate + 4 L-Glutamate + 4 H+ | cytosol | 6.3.5.10 | abut:Ami103574_09180 | -
Ferroxidase, Iron Ii:Oxygen Oxidoreductase | 4 Fe2+ + O2 + 4 H+ <-> 4 fe3 + 2 H2O | cytosol | 1.16.3.1 | msd:MYSTI_00116 | -
Anaerobic Cobalt Chelatase | Co2+ + Sirohydrochlorin <-> Cobalt-precorrin 2 + 2 H+ | cytosol | 4.99.1.3 | kal:KALB_1452 | -

Genes: thep:DYI95_010310, ckl:CKL_0732, pth:PTH_0951, fpra:CG447_11805, fpr:FP2_02770, abut:Ami103574_09180, msd:MYSTI_00116, fgo:C4N16_00305, kal:KALB_1452

Subsystem: Porphyrin and chlorophyll metabolism